Lactobacillus rhamnosus strain LRB (Tjmoutinho/Lactobacillus): Taurine and hypotaurine metabolism
Organism: Lacticaseibacillus rhamnosus
3 reactions and 4 genes.
The model file names no subsystems; reactions are grouped by the subsystem or pathway that their identifiers have in BiGG, VMH, KEGG or MetaCyc, so a group may be only a fragment of its pathway.

1. ATP:acetate phosphotransferase, EC 2.7.2.1, 2.7.2.15
   ATP + Acetate <=> ADP + Acetylphosphate  (cytosol)
   Genes: 47715_._206_._peg_._1981 or 47715_._206_._peg_._3011

2. acetyl-CoA:phosphate acetyltransferase, EC 2.3.1.8
   Phosphate + Acetyl-CoA <=> CoA + Acetylphosphate  (cytosol)
   Genes: 47715_._206_._peg_._636

3. L-arginine:taurine amidinotransferase, EC 2.1.4.1
   L-Arginine + Taurine <=> Ornithine + Taurocyamine  (cytosol)
   Genes: 47715_._206_._peg_._2537